Porphyrin and chlorophyll metabolism in an organism or community that the file does not name
Subsystem of UTEX (1) (iGEM-IISERP/Dry-Lab-2021), a genome-scale metabolic model of an organism or community that the file does not name. It holds 45 reactions and 41 genes.
The model file names no subsystems; reactions are grouped by the subsystem or pathway that their identifiers have in BiGG, VMH, KEGG or MetaCyc, so a group may be only a fragment of its pathway.

1. Protoporphyrin ferro-lyase (rxn00224), EC 4.99.1.1
   Protoporphyrin + Fe2+ => 2 H+ + Heme  (cytoplasm)
   Genes: M744_02380

2. Heme O synthase (rxn08707), EC 2.5.1.-
   H2O + Heme + Farnesyldiphosphate => PPi + hemeO  (cytoplasm)
   Genes: M744_03170

3. Mg-protoporphyrin IX magnesium-lyase (rxn02733), EC 6.6.1.1
   ATP + H2O + Protoporphyrin + Mg <=> ADP + Phosphate + 3 H+ + Mg-protoporphyrin IX  (cytoplasm)
   Genes: M744_00020 and M744_05685 and M744_04945

4. S-adenosyl-L-methionine:magnesium-protoporphyrin-IX (rxn02959), EC 2.1.1.11
   S-Adenosyl-L-methionine + Mg-protoporphyrin IX => S-Adenosyl-homocysteine + Mg-Protoporphyrin IX 13-monomethyl ester  (cytoplasm)
   Genes: M744_00770

5. magnesium-protoporphyrin-IX 13-monomethyl ester,NADPHoxygen (aerobic) (rxn04152), EC 1.14.13.81
   H+ + O2 + NADPH + Mg-Protoporphyrin IX 13-monomethyl ester => H2O + NADP + 13(1)-Hydroxy-Mg-protoporphyrin IX 13-monomethyl ester  (cytoplasm)
   Genes: M744_06900

6. magnesium-protoporphyrin-IX 13-monomethyl ester,NADPHoxygen (aerobic) (rxn04153), EC 1.14.13.81
   H+ + O2 + NADPH + 13(1)-Hydroxy-Mg-protoporphyrin IX 13-monomethyl ester => 2 H2O + NADP + 13(1)-Oxo-Mg-protoporphyrin IX 13-monomethyl ester  (cytoplasm)
   Genes: M744_06900

7. magnesium-protoporphyrin-IX 13-monomethyl ester,NADPHoxygen (aerobic) (rxn04154), EC 1.14.13.81
   O2 + NADPH + 13(1)-Oxo-Mg-protoporphyrin IX 13-monomethyl ester => 2 H2O + NADP + Divinylprotochlorophyllide  (cytoplasm)
   Genes: M744_06900

8. chlorophyllide-a:NADP+ 7,8-oxidoreductase (rxn04162), EC 1.3.1.33
   2 H+ + NADPH + Divinylprotochlorophyllide => NADP + Divinyl chlorophyllide a  (cytoplasm)

9. chlorophyllide-a:NADP+ oxidoreductase (rxn04159), EC 1.3.1.75
   H+ + NADPH + Divinyl chlorophyllide a => NADP + Chlorophyllide  (cytoplasm)
   Genes: M744_09495 and M744_09490 and M744_07280 or M744_03720

10. chlorophyllide-a:phytyl-diphosphate phytyltransferase (rxn04161), EC 2.5.1.62
   Phytyl diphosphate + Chlorophyllide => PPi + Chlorophyll a  (cytoplasm)
   Genes: M744_05965

11. magnesium-protoporphyrin-IX 13-monomethyl ester,NADPHoxygen (anaerobic) (rxn04154_an), EC 1.14.13.81
   O2 + NADPH + 13(1)-Oxo-Mg-protoporphyrin IX 13-monomethyl ester => 2 H2O + NADP + Divinylprotochlorophyllide  (cytoplasm)
   Genes: M744_06900

12. magnesium-protoporphyrin-IX 13-monomethyl ester,NADPHoxygen (anaerobic) (rxn04153_an), EC 1.14.13.81
   H+ + O2 + NADPH + 13(1)-Hydroxy-Mg-protoporphyrin IX 13-monomethyl ester => 2 H2O + NADP + 13(1)-Oxo-Mg-protoporphyrin IX 13-monomethyl ester  (cytoplasm)
   Genes: M744_06900

13. magnesium-protoporphyrin-IX 13-monomethyl ester,NADPHoxygen (anaerobic) (rxn04152_an), EC 1.14.13.81
   H+ + O2 + NADPH + Mg-Protoporphyrin IX 13-monomethyl ester => H2O + NADP + 13(1)-Hydroxy-Mg-protoporphyrin IX 13-monomethyl ester  (cytoplasm)
   Genes: M744_06900

14. S-Adenosyl-L-methionine:precorrin-4 C20-methyltransferase (rxn02775), EC 2.1.1.130
   H+ + S-Adenosyl-L-methionine + Precorrin 2 => S-Adenosyl-homocysteine + Precorrin 3A  (cytoplasm)
   Genes: M744_07185

15. Precorrin 3A + Oxygen <=> Precorrin 3B (R05217)
   0.5 O2 + Precorrin 3A => Precorrin 3B  (cytoplasm)

16. S-Adenosyl-L-methionine:precorrin-3B C17-methyltransferase (rxn03513), EC 2.1.1.131
   S-Adenosyl-L-methionine + Precorrin 3B => 2 H+ + S-Adenosyl-homocysteine + Precorrin 4  (cytoplasm)
   Genes: M744_07180

17. S-adenosyl-L-methionine:precorrin-4 C11 methyltransferase (rxn03514), EC 2.1.1.133
   S-Adenosyl-L-methionine + Precorrin 4 => H+ + S-Adenosyl-homocysteine + Precorrin 5  (cytoplasm)
   Genes: M744_10495

18. Uroporphyrinogen I carboxy-lyase (rxn03384), EC 4.1.1.37
   4 H+ + UroporphyrinogenI => 4 CO2 + CoproporphyrinogenI  (cytoplasm)
   Genes: M744_11235

19. precorrin-6Y:NADP+ oxidoreductase (rxn03492), EC 1.3.1.54
   H+ + NADPH + Precorrin 6A => NADP + Precorrin 6B  (cytoplasm)
   Genes: M744_02990

20. S-Adenosyl-L-methionine:1-precorrin-6Y C5,15-methyltransferase (rxn03491), EC 2.1.1.132
   2 S-Adenosyl-L-methionine + Precorrin 6B => 2 H+ + CO2 + 2 S-Adenosyl-homocysteine + Precorrin 8  (cytoplasm)
   Genes: M744_13255 or M744_07200

21. Precorrin 8X 11,12-methylmutase (rxn03512), EC 5.4.1.2
   H+ + Precorrin 8 => Hydrogenobyrinate  (cytoplasm)
   Genes: M744_07190

22. Hydrogenobyrinate  <=> Hydrogenobyrinate a,c diamide (rxn06887), EC 6.3.5.9
   2 ATP + 2 H2O + 2 L-Glutamine + Hydrogenobyrinate => 2 ADP + 2 Phosphate + 2 H+ + 2 L-Glutamate + Hydrogenobyrinate diamide  (cytoplasm)
   Genes: M744_07175

23. L-Glutamate:tRNA(Glu) ligase (AMP-forming) (rxn06937), EC 6.1.1.17
   H+ + ATP + L-Glutamate + tRNA-Glu => PPi + AMP + L-Glutamyl-tRNA-Glu  (cytoplasm)
   Genes: M744_04295 or M744_12110

24. L-glutamate-semialdehyde: NADP+ (rxn06591), EC 1.2.1.70
   H+ + NADPH + L-Glutamyl-tRNA-Glu => NADP + L-Glutamate1-semialdehyde + tRNA-Glu  (cytoplasm)
   Genes: M744_00440

25. (S)-4-Amino-5-oxopentanoate 4,5-aminomutase (rxn01629), EC 5.4.3.8
   L-Glutamate1-semialdehyde => 5-Aminolevulinate  (cytoplasm)
   Genes: M744_13585

26. 5-Aminolevulinate hydro-lyase(adding 5-aminolevulinate and (rxn00029), EC 4.2.1.24
   2 5-Aminolevulinate => H+ + 2 H2O + Porphobilinogen  (cytoplasm)
   Genes: M744_07515

27. Porphobilinogen ammonia-lyase (polymerizing) (rxn00060), EC 2.5.1.61
   H2O + 4 Porphobilinogen => 4 NH3 + Hydroxymethylbilane  (cytoplasm)
   Genes: M744_11870

28. Hydroxymethylbilane hydro-lyase(cyclizing) (rxn02264), EC 4.2.1.75
   Hydroxymethylbilane => H2O + UroporphyrinogenIII  (cytoplasm)
   Genes: M744_01660

29. Uroporphyrinogen-III carboxy-lyase (rxn02288), EC 4.1.1.37
   4 H+ + UroporphyrinogenIII => 4 CO2 + CoproporphyrinogenIII  (cytoplasm)
   Genes: M744_11235

30. Coproporphyrinogen:oxygen oxidoreductase(decarboxylating) (rxn02303), EC 1.3.3.3
   2 H+ + O2 + CoproporphyrinogenIII => 2 H2O + 2 CO2 + ProtoporphyrinogenIX  (cytoplasm)
   Genes: M744_13435

31. coproporphyrinogen-III:S-adenosyl-L-methionine (rxn04704), EC 1.3.99.22
   2 S-Adenosyl-L-methionine + CoproporphyrinogenIII => 2 CO2 + 2 L-Methionine + ProtoporphyrinogenIX + 2 5'-Deoxyadenosine  (cytoplasm)
   Genes: M744_04350 or M744_08225

32. hydrogenobyrinic-acid-a,c-diamide:cobalt cobalt-ligase (ADP-forming) (rxn03542_mod), EC 6.6.1.2
   ATP + H2O + Hydrogenobyrinate diamide + Co2+ => ADP + Phosphate + 2 H+ + Cob(II)yrinate diamide  (cytoplasm)

33. ATP:cob(I)yrinic acid-a,c-diamide Cobeta-adenosyltransferase (rxn03535), EC 2.5.1.17
   ATP + Cob(I)yrinate diamide => Triphosphate + Adenosyl cobyrinate diamide  (cytoplasm)
   Genes: M744_11315 and M744_11915

34. ATP:cobinamide Cobeta-adenosyltransferase (rxn05029), EC 2.5.1.17
   ATP + Cobinamide <=> Triphosphate + Adenosyl cobinamide  (cytoplasm)
   Genes: M744_11915 and M744_11315

35. cob(I)alamin adenosyltransferase (rxn08194), EC 2.5.1.17
   ATP + Cbl <=> Triphosphate + Calomide  (cytoplasm)
   Genes: M744_11315 and M744_11915

36. Adenosyl cobinamide kinase (rxn03536), EC 2.7.1.156
   ATP + Adenosyl cobinamide <=> ADP + H+ + Adenosyl cobinamide phosphate  (cytoplasm)
   Genes: M744_11750

37. Adenosyl cobinamide phosphate guanyltransferase (rxn03537), EC 2.7.1.156
   H+ + GTP + Adenosyl cobinamide phosphate => PPi + Adenosylcobinamide-GDP  (cytoplasm)
   Genes: M744_11750

38. Adenosylcobalamin 5'-phosphate synthase (rxn03538), EC 2.7.8.26
   Adenosylcobinamide-GDP + alpha-Ribazole => GMP + Calomide  (cytoplasm)
   Genes: M744_00695

39. adenosylcobyric acid synthase (glutamine-hydrolysing) (rxn03540), EC 6.3.5.10
   4 ATP + 4 H2O + 4 L-Glutamine + Adenosyl cobyrinate diamide => 4 ADP + 4 Phosphate + 4 H+ + 4 L-Glutamate + Adenosylcobyric acid  (cytoplasm)
   Genes: M744_02000

40. adenosylcobyric acid:(R)-1-aminopropan-2-yl phosphate ligase (rxn04384), EC 6.3.1.10
   ATP + Adenosylcobyric acid + (R)-1-Aminopropan-2-yl phosphate => ADP + Phosphate + 2 H+ + Adenosyl cobinamide phosphate  (cytoplasm)
   Genes: M744_09375

41. adenosylcobyric acid:(R)-1-aminopropan-2-ol ligase (ADP-forming) (rxn05054), EC 6.3.1.10
   ATP + Adenosylcobyric acid + 1-Aminopropan-2-ol => ADP + Phosphate + H+ + Adenosyl cobinamide  (cytoplasm)
   Genes: M744_09375

42. Nicotinate-nucleotide:dimethylbenzimidazole (rxn02897), EC 2.4.2.21
   Nicotinate ribonucleotide + Dimethylbenzimidazole <=> H+ + alpha-Ribazole 5'-phosphate + Niacin  (cytoplasm)
   Genes: M744_04975

43. alpha-ribazole 5-phosphate phosphatase (rxn03150), EC 3.1.3.73
   H2O + alpha-Ribazole 5'-phosphate => Phosphate + H+ + alpha-Ribazole  (cytoplasm)
   Genes: M744_06000

44. Hemoglobin:oxygen oxidoreductase (alpha-methylene-oxydizing, (rxn06455), EC 1.14.99.3
   3 O2 + FADH2 + Hemoglobin => 3 H2O + FAD + Biliverdin + CO + fe3 + Globin  (cytoplasm)
   Genes: M744_07160

45. (3Z)-phycocyanobilin:ferredoxin oxidoreductase (rxn06980), EC 1.3.7.5
   4 H+ + 2 Reduced ferredoxin + Biliverdin <=> 2 Oxidized ferredoxin + (3Z)-Phycocyanobilin  (cytoplasm)
   Genes: M744_10520

Genes: M744_07515, M744_11870, M744_02380, M744_13585, M744_01660, M744_11235, M744_13435, M744_00020, M744_05685, M744_04945, M744_07185, M744_00770, M744_02990, M744_07190, M744_10495, M744_11315, M744_11915, M744_11750, M744_00695, M744_02000, M744_06900, M744_09495, M744_09490, M744_07280, M744_03720, M744_05965, M744_09375, M744_04350, M744_08225, M744_04295, M744_12110, M744_10520, M744_00440, M744_07175, M744_06000, M744_04975, M744_13255, M744_07200, M744_07180, M744_03170, M744_07160